Arnold2014_WT_Cntl_Loopless_Rmin (HAHerrmann/FluxSamplingCol0Fum2): gluconeogenesis
Organism: Arabidopsis thaliana
3 reactions and 11 genes.

1. Mal dehydrogenase (MalDH1_c), EC 1.1.1.37
   Malate + Nicotinamide adenine dinucleotide <=> Nicotinamide adenine dinucleotide - reduced + Oxaloacetate  (cytosol)
   Genes: c-NAD-MDH2 or c-NAD-MDH3 or PMDH1 or PMDH2

2. PEP carboxylase (PEPC1_c), EC 4.1.1.49
   Adenosine triphosphate + Oxaloacetate => Adenosine diphosphate + Phosphoenolpyruvate + CO2, carbon dioxide  (cytosol)
   Genes: PCK2 or PCK1 Closed in the default model.

3. PEP carboxylase (PEPC2_c), EC 4.1.1.31
   Oxaloacetate + Orthophosphate <=> Phosphoenolpyruvate + Bicarbonate  (cytosol)
   Genes: 4*(PPC1 or PPC2 or PPC3 or PPC4)